One subsystem of EMBL GEMs Clostridioides mangenotii LM2, a genome-scale metabolic model of Clostridioides mangenotii LM2: 3 reactions and 2 genes.
The model file names no subsystems; reactions are grouped by the subsystem or pathway that their identifiers have in BiGG, VMH, KEGG or MetaCyc, so a group may be only a fragment of its pathway.

- Acetyl-CoA + 23 H+ + 8 Malonyl-CoA + 16 Nicotinamide adenine dinucleotide phosphate - reduced -> 8 CO2 + 9 Coenzyme A + 7 H2O + 16 Nicotinamide adenine dinucleotide phosphate + Octadecanoate (n-C18:0) in the cytosol. B-ketoacyl synthetase (octadecanoate) (EC 2.3.1.41), encoded by WP_027701566.1 and WP_027701571.1.
- Acetyl-CoA + 22 H+ + 8 Malonyl-CoA + 15 Nicotinamide adenine dinucleotide phosphate - reduced -> 8 CO2 + 9 Coenzyme A + 7 H2O + 15 Nicotinamide adenine dinucleotide phosphate + Octadecenoate (n-C18:1) in the cytosol. B-ketoacyl synthetase (n-C18:1), encoded by WP_027701566.1 and WP_027701571.1.
- Acetyl-CoA + 19 H+ + 7 Malonyl-CoA + 13 Nicotinamide adenine dinucleotide phosphate - reduced -> 7 CO2 + 8 Coenzyme A + 6 H2O + Hexadecenoate (n-C16:1) + 13 Nicotinamide adenine dinucleotide phosphate in the cytosol. B-ketoacyl synthetase (n-C16:1), encoded by WP_027701566.1 and WP_027701571.1.

Subsystem: Fatty acid synthesis